A KEGG organism pathway
Organism: Streptomyces sp. F41 (Prokaryotes > Bacteria > Actinomycetota > Streptomyces)
Derived from the reference map by orthology, which does not show that the pathway is active here.
Only part of this genome's gene assignments is listed here.

[Reaction sequence 1]
(1) beta-D-Glucose 6-phosphate => D-Glucono-1,5-lactone 6-phosphate. beta-D-Glucose 6-phosphate + NADP+ <=> D-Glucono-1,5-lactone 6-phosphate + NADPH + H+ (R02736, EC 1.1.1.363, 1.1.1.49). Catalysed by glucose-6-phosphate 1-dehydrogenase: zwf (WID27_29860). Alternatively: beta-D-Glucose 6-phosphate + NAD+ <=> D-Glucono-1,5-lactone 6-phosphate + NADH + H+ (R10907, EC 1.1.1.363). Catalysed by glucose-6-phosphate 1-dehydrogenase: zwf.
(2) D-Glucono-1,5-lactone 6-phosphate => 6-Phospho-D-gluconate. D-Glucono-1,5-lactone 6-phosphate + H2O <=> 6-Phospho-D-gluconate (R02035, EC 3.1.1.31). Catalysed by 6-phosphogluconolactonase: pgl (WID27_29850).
(3) 6-Phospho-D-gluconate => D-Ribulose 5-phosphate. 6-Phospho-D-gluconate + NADP+ <=> D-Ribulose 5-phosphate + CO2 + NADPH + H+ (R01528, EC 1.1.1.44). Catalysed by 6-phosphogluconate dehydrogenase: gndA (WID27_03300), gnd (WID27_19080). Alternatively: 6-Phospho-D-gluconate + NAD+ <=> D-Ribulose 5-phosphate + CO2 + NADH + H+ (R10221, EC 1.1.1.343). Catalysed by 6-phosphogluconate dehydrogenase: gndA, gnd.

[Reaction sequence 2]
(1) 3-Phospho-D-glycerate => 3-Phosphonooxypyruvate. 3-Phospho-D-glycerate + NAD+ <=> 3-Phosphonooxypyruvate + NADH + H+ (R01513, EC 1.1.1.95). Catalysed by D-3-phosphoglycerate dehydrogenase / 2-oxoglutarate reductase: serA (WID27_10400).
(2) 3-Phosphonooxypyruvate => O-Phospho-L-serine. O-Phospho-L-serine + 2-Oxoglutarate <=> 3-Phosphonooxypyruvate + L-Glutamate (R04173, EC 2.6.1.52). Catalysed by phosphoserine aminotransferase: serC (WID27_15995).
(3) O-Phospho-L-serine => L-Serine. O-Phospho-L-serine + H2O <=> L-Serine + Orthophosphate (R00582, EC 3.1.3.3). Catalysed by phosphoserine phosphatase: serB (WID27_30365).

[Reaction sequence 3 (genes listed for only part of it)]
(1) Glycine + Lipoylprotein => [Protein]-S8-aminomethyldihydrolipoyllysine + CO2. Reaction R03425.
(2) [Protein]-S8-aminomethyldihydrolipoyllysine + Tetrahydrofolate <=> Dihydrolipoylprotein + 5,10-Methylenetetrahydrofolate + Ammonia (R04125, EC 2.1.2.10). Catalysed by glycine cleavage system T protein (aminomethyltransferase): gcvT (WID27_10600).
(3) Dihydrolipoylprotein => Lipoylprotein. Dihydrolipoylprotein + NAD+ <=> Lipoylprotein + NADH + H+ (R03815, EC 1.8.1.4). Catalysed by dihydrolipoyl dehydrogenase: lpdA (WID27_28565).
(4) From the substrate of step 2: Glycine + Tetrahydrofolate => Ammonia + 5,10-Methylenetetrahydrofolate. Glycine + Tetrahydrofolate + NAD+ <=> 5,10-Methylenetetrahydrofolate + Ammonia + CO2 + NADH + H+ (R01221, EC 1.4.1.27). Catalysed by dihydrolipoyl dehydrogenase: lpdA; glycine cleavage system T protein (aminomethyltransferase): gcvT.

[Reaction sequence 4 (genes listed for only part of it)]
(1) Phosphoenolpyruvate => Oxaloacetate. Orthophosphate + Oxaloacetate <=> H2O + Phosphoenolpyruvate + CO2 (R00345, EC 4.1.1.31). Catalysed by phosphoenolpyruvate carboxylase: ppc (WID27_23340).
(2) Oxaloacetate <=> (S)-Malate. Reaction R00343.
(3) (S)-Malate <=> Pyruvate + CO2. Reaction R00216.
(4) Pyruvate => Phosphoenolpyruvate. ATP + Pyruvate + Orthophosphate <=> AMP + Phosphoenolpyruvate + Diphosphate (R00206, EC 2.7.9.1). Catalysed by pyruvate, orthophosphate dikinase: ppdK (WID27_27045).

[Further reactions]
  3-Hydroxypropionyl-CoA => Propenoyl-CoA. 3-Hydroxypropionyl-CoA <=> Propenoyl-CoA + H2O (R03045, EC 4.2.1.17). Catalysed by 3-hydroxyacyl-CoA dehydrogenase / enoyl-CoA hydratase / 3-hydroxybutyryl-CoA epimerase: WID27_05075.
  Crotonoyl-CoA <=> (S)-3-Hydroxybutanoyl-CoA. (S)-3-Hydroxybutanoyl-CoA <=> Crotonoyl-CoA + H2O (R03026, EC 4.2.1.17). Catalysed by 3-hydroxyacyl-CoA dehydrogenase / enoyl-CoA hydratase / 3-hydroxybutyryl-CoA epimerase: WID27_05075.
  (S)-3-Hydroxybutanoyl-CoA <=> Acetoacetyl-CoA. (S)-3-Hydroxybutanoyl-CoA + NAD+ <=> Acetoacetyl-CoA + NADH + H+ (R01975, EC 1.1.1.35). Catalysed by 3-hydroxyacyl-CoA dehydrogenase / enoyl-CoA hydratase / 3-hydroxybutyryl-CoA epimerase: WID27_05075.
  Succinate <=> Succinyl-CoA. ATP + Succinate + CoA <=> ADP + Orthophosphate + Succinyl-CoA (R00405, EC 6.2.1.5). Catalysed by succinyl-CoA synthetase alpha subunit: sucD (WID27_14005); succinyl-CoA synthetase beta subunit: sucC (WID27_14010).
  3-Phospho-D-glyceroyl phosphate <=> D-Glyceraldehyde 3-phosphate. D-Glyceraldehyde 3-phosphate + Orthophosphate + NAD+ <=> 3-Phospho-D-glyceroyl phosphate + NADH + H+ (R01061, EC 1.2.1.12). Catalysed by glyceraldehyde 3-phosphate dehydrogenase (phosphorylating): WID27_04810.
  D-Glyceraldehyde 3-phosphate <=> Glycerone phosphate (R01015, EC 5.3.1.1). Catalysed by triosephosphate isomerase (TIM): tpiA (WID27_29810).
  D-Fructose 1,6-bisphosphate => D-Fructose 6-phosphate. D-Fructose 1,6-bisphosphate + H2O <=> D-Fructose 6-phosphate + Orthophosphate (R00762, EC 3.1.3.11). Catalysed by fructose-1,6-bisphosphatase II: glpX (WID27_12885).
  Phosphoenolpyruvate => Pyruvate. ATP + Pyruvate <=> ADP + Phosphoenolpyruvate (R00200, EC 2.7.1.40). Catalysed by pyruvate kinase: pyk (WID27_11060), pyk (WID27_29525).
  Acetyl phosphate <=> Acetyl-CoA. Acetyl-CoA + Orthophosphate <=> CoA + Acetyl phosphate (R00230, EC 2.3.1.8). Catalysed by phosphate acetyltransferase: pta (WID27_11050).
  2-Dehydro-3-deoxy-6-phospho-D-gluconate <=> D-Glyceraldehyde 3-phosphate + Pyruvate (R05605, EC 4.1.2.14). Catalysed by 2-dehydro-3-deoxyphosphogluconate aldolase / (4S)-4-hydroxy-2-oxoglutarate aldolase: eda (WID27_27985).
  Isocitrate => Glyoxylate. Isocitrate <=> Succinate + Glyoxylate (R00479, EC 4.1.3.1). Catalysed by isocitrate/methylisocitrate lyase: aceA (WID27_35015).
  Pyruvate => Acetyl-CoA. Pyruvate + CoA + NAD+ <=> Acetyl-CoA + CO2 + NADH + H+ (R00209, EC 1.2.1.104). Catalysed by pyruvate dehydrogenase E1 component: aceE (WID27_27520), aceE (WID27_28550); dihydrolipoyl dehydrogenase: lpdA; pyruvate dehydrogenase E2 component (dihydrolipoyllysine-residue acetyltransferase): sucB (WID27_28560).
  Crotonoyl-CoA => Butanoyl-CoA. Butanoyl-CoA + NADP+ <=> Crotonoyl-CoA + NADPH + H+ (R09738, EC 1.3.1.86). Catalysed by crotonyl-CoA reductase: ccrA (WID27_05990).
  2-Oxoglutarate => Succinyl-CoA. 2-Oxoglutarate + CoA + NAD+ <=> Succinyl-CoA + CO2 + NADH + H+ (R08549, EC 1.2.1.105). Catalysed by dihydrolipoyl dehydrogenase: lpdA.
  L-Serine => Ammonia + Pyruvate. L-Serine <=> Pyruvate + Ammonia (R00220, EC 4.3.1.19). Catalysed by threonine dehydratase: ilvA (WID27_13365).

Name of this pathway: Carbon metabolism - Streptomyces sp. F41
KEGG pathway stfi01200
Class: Pathway map

[Modules complete in this genome]
  Serine biosynthesis, glycerate-3P => serine (M00020)
  Citrate cycle, second carbon oxidation, 2-oxoglutarate => oxaloacetate (M00011)
  Glyoxylate cycle (M00012)
  Pentose phosphate pathway, oxidative phase, glucose-6P => ribulose-5P (M00006)
  Phosphate acetyltransferase-acetate kinase pathway, acetyl-CoA => acetate (M00579)
  Pyruvate oxidation, pyruvate => acetyl-CoA (M00307)
